# Biosynthesis of secondary metabolites - Acidithiobacillus ferrianus (part 2 of 2)
KEGG pathway afh01110
Organism: Acidithiobacillus ferrianus (Prokaryotes > Bacteria > other Pseudomonadota > Acidithiobacillus)
The steps and any description are KEGG's general ones. This genome's genes are matched to them by orthology.
Only part of this genome's gene assignments is listed here.

Further reactions
* D-Ribulose 5-phosphate <=> L-3,4-Dihydroxybutan-2-one 4-phosphate. D-Ribulose 5-phosphate <=> L-3,4-Dihydroxybutan-2-one 4-phosphate + Formate (R07281, EC 4.1.99.12). Catalysed by 3,4-dihydroxy 2-butanone 4-phosphate synthase: ribB (GL267_006945); 3,4-dihydroxy 2-butanone 4-phosphate synthase / GTP cyclohydrolase II: ribB.
* 5-Amino-6-(1-D-ribitylamino)uracil + L-3,4-Dihydroxybutan-2-one 4-phosphate <=> 6,7-Dimethyl-8-(D-ribityl)lumazine. 5-Amino-6-(1-D-ribitylamino)uracil + L-3,4-Dihydroxybutan-2-one 4-phosphate <=> 6,7-Dimethyl-8-(D-ribityl)lumazine + 2 H2O + Orthophosphate (R04457, EC 2.5.1.78). Catalysed by 6,7-dimethyl-8-ribityllumazine synthase: ribE (GL267_013000).
* Demethylmenaquinol <=> Menaquinol. Demethylmenaquinol + S-Adenosyl-L-methionine <=> Menaquinol + S-Adenosyl-L-homocysteine (R09736, EC 2.1.1.163). Catalysed by demethylmenaquinone methyltransferase / 2-methoxy-6-polyprenyl-1,4-benzoquinol methylase: ubiE.
* D-Fructose 6-phosphate <=> D-Mannose 6-phosphate. D-Mannose 6-phosphate <=> D-Fructose 6-phosphate (R00772, EC 5.3.1.8). Catalysed by mannose-1-phosphate guanylyltransferase / mannose-6-phosphate isomerase: GL267_004225.
* D-Mannose 1-phosphate <=> GDP-mannose. GTP + D-Mannose 1-phosphate <=> Diphosphate + GDP-mannose (R00885, EC 2.7.7.13). Catalysed by mannose-1-phosphate guanylyltransferase / mannose-6-phosphate isomerase: GL267_004225.
* Uroporphyrinogen III <=> Precorrin 2. 2 S-Adenosyl-L-methionine + Uroporphyrinogen III <=> 2 S-Adenosyl-L-homocysteine + Precorrin 2 (R03194, EC 2.1.1.107). Catalysed by uroporphyrin-III C-methyltransferase: cobA (GL267_007145), cobA (GL267_015590).
* Indoleglycerol phosphate <=> Indole. Indoleglycerol phosphate <=> Indole + D-Glyceraldehyde 3-phosphate (R02340, EC 4.2.1.20). Catalysed by tryptophan synthase alpha chain: trpA.
* L-Methionine <=> S-Adenosyl-L-methionine. Orthophosphate + Diphosphate + S-Adenosyl-L-methionine <=> ATP + L-Methionine + H2O (R00177, EC 2.5.1.6). Catalysed by S-adenosylmethionine synthetase: metK (GL267_010480).
* L-Serine <=> O-Acetyl-L-serine. L-Serine + Acetyl-CoA <=> O-Acetyl-L-serine + CoA (R00586, EC 2.3.1.30). Catalysed by serine O-acetyltransferase: cysE (GL267_007630), cysE (GL267_009205).
* O-Phospho-L-homoserine <=> L-Threonine. O-Phospho-L-homoserine + H2O <=> L-Threonine + Orthophosphate (R01466, EC 4.2.3.1). Catalysed by threonine synthase: thrC (GL267_003870).
* Chorismate <=> Prephenate (R01715, EC 5.4.99.5). Catalysed by chorismate mutase / prephenate dehydratase: pheA (GL267_011770).
* Prephenate <=> Phenylpyruvate. Prephenate <=> Phenylpyruvate + H2O + CO2 (R01373, EC 4.2.1.51). Catalysed by chorismate mutase / prephenate dehydratase: pheA.
* Phenylpyruvate <=> L-Phenylalanine. L-Phenylalanine + 2-Oxoglutarate <=> Phenylpyruvate + L-Glutamate (R00694, EC 2.6.1.9). Catalysed by histidinol-phosphate aminotransferase: hisC.
* L-Arogenate <=> L-Phenylalanine. L-Arogenate <=> L-Phenylalanine + H2O + CO2 (R00691, EC 4.2.1.51). Catalysed by chorismate mutase / prephenate dehydratase: pheA.
* Presqualene diphosphate <=> 4,4'-Diapophytoene. Presqualene diphosphate <=> 4,4'-Diapophytoene + Diphosphate (R09793, EC 2.5.1.96). Catalysed by 4,4'-diapophytoene synthase: GL267_004715.
* L-Glutamate + L-Cysteine => gamma-L-Glutamyl-L-cysteine. ATP + L-Glutamate + L-Cysteine <=> ADP + Orthophosphate + gamma-L-Glutamyl-L-cysteine (R00894, EC 6.3.2.2). Catalysed by glutamate---cysteine ligase: gshA (GL267_000750).
* Acyl-carrier protein + Malonyl-CoA <=> Malonyl-[acyl-carrier protein]. Malonyl-CoA + Acyl-carrier protein <=> CoA + Malonyl-[acyl-carrier protein] (R01626, EC 2.3.1.39). Catalysed by [acyl-carrier-protein] S-malonyltransferase: fabD (GL267_010985).
* Acetyl-CoA <=> Malonyl-CoA. ATP + Acetyl-CoA + HCO3- <=> ADP + Orthophosphate + Malonyl-CoA (R00742, EC 6.4.1.2). Catalysed by acetyl-CoA carboxylase, biotin carboxylase subunit: accC (GL267_013485); acetyl-CoA carboxylase carboxyl transferase subunit beta: accD (GL267_008050); acetyl-CoA carboxylase biotin carboxyl carrier protein: accB (GL267_013480).
* Acetate <=> Acetyl-CoA. ATP + Acetate + CoA <=> AMP + Diphosphate + Acetyl-CoA (R00235, EC 6.2.1.1). Catalysed by acetyl-CoA synthetase: acs (GL267_006840).
* Malonyl-CoA <=> Dodecanoyl-[acyl-carrier protein]. Malonyl-CoA + Acetyl-CoA <=> Dodecanoyl-[acyl-carrier protein] (R11671). Catalysed by 3-oxoacyl-[acyl-carrier protein] reductase: fabG (GL267_010885), fabG (GL267_010980), fabG (GL267_013885); [acyl-carrier-protein] S-malonyltransferase: fabD.
* Pyruvate <=> Acetyl-CoA. Pyruvate + CoA + NAD+ <=> Acetyl-CoA + CO2 + NADH + H+ (R00209, EC 1.2.1.104). Catalysed by pyruvate dehydrogenase E1 component subunit alpha: pdhA (GL267_000725); dihydrolipoyl dehydrogenase: GL267_000735; pyruvate dehydrogenase E2 component (dihydrolipoyllysine-residue acetyltransferase): GL267_012185.
* L-Tyrosine <=> 3-(4-Hydroxyphenyl)pyruvate. L-Tyrosine + 2-Oxoglutarate <=> 3-(4-Hydroxyphenyl)pyruvate + L-Glutamate (R00734, EC 2.6.1.9). Catalysed by histidinol-phosphate aminotransferase: hisC.
* Dimethylallyl diphosphate <=> tRNA containing 6-isopentenyladenosine. Dimethylallyl diphosphate + tRNA adenine <=> Diphosphate + tRNA containing 6-isopentenyladenosine (R01122, EC 2.5.1.75). Catalysed by tRNA dimethylallyltransferase: miaA (GL267_007860).
* Dimethylallyl diphosphate <=> 1-Hydroxy-2-methyl-2-butenyl 4-diphosphate. Dimethylallyl diphosphate + 2 Oxidized ferredoxin + H2O <=> 1-Hydroxy-2-methyl-2-butenyl 4-diphosphate + 2 Reduced ferredoxin + 2 H+ (R08210, EC 1.17.7.4). Catalysed by 4-hydroxy-3-methylbut-2-en-1-yl diphosphate reductase: ispH.
* Menaquinone <=> Menaquinol. Menaquinone + H+ + NADH <=> Menaquinol + NAD+ (R02964, EC 1.6.5.2). Catalysed by NAD(P)H dehydrogenase (quinone): wrbA (GL267_006450).
* Phylloquinol <=> Phylloquinone. Phylloquinone + NADH + H+ <=> Phylloquinol + NAD+ (R03816, EC 1.6.5.2). Catalysed by NAD(P)H dehydrogenase (quinone): wrbA.
* 2-Oxoglutarate <=> Succinyl-CoA. 2-Oxoglutarate + CoA + NAD+ <=> Succinyl-CoA + CO2 + NADH + H+ (R08549, EC 1.2.1.105). Catalysed by dihydrolipoyl dehydrogenase: GL267_000735.
* L-Glutamate <=> 2-Oxoglutarate. 2 L-Glutamate + NADP+ <=> L-Glutamine + 2-Oxoglutarate + NADPH + H+ (R00114, EC 1.4.1.13). Catalysed by glutamate synthase (NADPH) large chain: gltB (GL267_005285).
* L-Glutamate <=> L-Glutamyl 5-phosphate. ATP + L-Glutamate <=> ADP + L-Glutamyl 5-phosphate (R00239, EC 2.7.2.11). Catalysed by glutamate 5-kinase: proB (GL267_005620), proB (GL267_008215), proB (GL267_013085).
* L-Glutamate <=> N-Acetyl-L-glutamate. Acetyl-CoA + L-Glutamate <=> CoA + N-Acetyl-L-glutamate (R00259, EC 2.3.1.1). Catalysed by amino-acid N-acetyltransferase: argA (GL267_009250).
* N-Acetyl-L-glutamate <=> N-Acetyl-L-glutamate 5-phosphate. ATP + N-Acetyl-L-glutamate <=> ADP + N-Acetyl-L-glutamate 5-phosphate (R02649, EC 2.7.2.8). Catalysed by acetylglutamate kinase: argB (GL267_013200).
* Uroporphyrinogen I <=> Coproporphyrinogen I. Uroporphyrinogen I <=> Coproporphyrinogen I + 4 CO2 (R04972, EC 4.1.1.37). Catalysed by uroporphyrinogen decarboxylase: hemE.
* Coproporphyrinogen III <=> Coproporphyrin III. Coproporphyrinogen III + 3 Oxygen <=> Coproporphyrin III + 3 Hydrogen peroxide (R04178, EC 1.3.3.15). Catalysed by protoporphyrinogen/coproporphyrinogen III oxidase: hemG.
* L-Serine <=> Pyruvate. L-Serine <=> Pyruvate + Ammonia (R00220, EC 4.3.1.19). Catalysed by threonine dehydratase: ilvA (GL267_005170).
* L-Serine <=> O-Phospho-L-serine. O-Phospho-L-serine + H2O <=> L-Serine + Orthophosphate (R00582, EC 3.1.3.3). Catalysed by phosphoserine phosphatase: serB (GL267_001915).
* O-Phospho-L-serine <=> 3-Phosphonooxypyruvate. O-Phospho-L-serine + 2-Oxoglutarate <=> 3-Phosphonooxypyruvate + L-Glutamate (R04173, EC 2.6.1.52). Catalysed by phosphoserine aminotransferase: serC (GL267_011775).
* 2-(2'-Methylthio)ethylmalic acid <=> 3-(2'-Methylthio)ethylmalic acid (R08620, EC 4.2.1.170). Catalysed by 3-isopropylmalate/(R)-2-methylmalate dehydratase large subunit: leuC.
* L-Homocysteine <=> L-Methionine. 5-Methyltetrahydropteroyltri-L-glutamate + L-Homocysteine <=> Tetrahydropteroyltri-L-glutamate + L-Methionine (R04405, EC 2.1.1.14). Catalysed by 5-methyltetrahydropteroyltriglutamate--homocysteine methyltransferase: metE (GL267_013055).
* 2-Phospho-D-glycerate <=> Phosphoenolpyruvate. 2-Phospho-D-glycerate <=> Phosphoenolpyruvate + H2O (R00658, EC 4.2.1.11). Catalysed by enolase 1/2/3: eno (GL267_008515).
* 2-Phospho-D-glycerate <=> 3-Phospho-D-glycerate (R01518, EC 5.4.2.12). Catalysed by 2,3-bisphosphoglycerate-independent phosphoglycerate mutase: gpmI (GL267_010505), gpmI (GL267_012180).
* Ammonia <=> L-Glutamine. L-Glutamine + H2O <=> L-Glutamate + Ammonia (R00256, EC 6.3.5.5). Catalysed by carbamoyl-phosphate synthase large subunit: carB; carbamoyl-phosphate synthase small subunit: carA.
* L-Proline <=> (S)-1-Pyrroline-5-carboxylate. L-Proline + NAD+ <=> (S)-1-Pyrroline-5-carboxylate + NADH + H+ (R01248, EC 1.5.1.2). Catalysed by pyrroline-5-carboxylate reductase: proC (GL267_013165).
* L-Proline <=> (S)-1-Pyrroline-5-carboxylate. L-Proline + NADP+ <=> (S)-1-Pyrroline-5-carboxylate + NADPH + H+ (R01251, EC 1.5.1.2). Catalysed by pyrroline-5-carboxylate reductase: proC.
* CDP-diacylglycerol <=> Phosphatidylserine. CDP-diacylglycerol + L-Serine <=> CMP + Phosphatidylserine (R01800, EC 2.7.8.8). Catalysed by CDP-diacylglycerol---serine O-phosphatidyltransferase: pssA (GL267_005375).
* Phosphatidylethanolamine <=> Phosphatidyl-N-methylethanolamine. S-Adenosyl-L-methionine + Phosphatidylethanolamine <=> S-Adenosyl-L-homocysteine + Phosphatidyl-N-methylethanolamine (R02056, EC 2.1.1.17). Catalysed by phosphatidylethanolamine/phosphatidyl-N-methylethanolamine N-methyltransferase: GL267_001795.
* Phosphatidyl-N-methylethanolamine <=> Phosphatidyl-N-dimethylethanolamine. S-Adenosyl-L-methionine + Phosphatidyl-N-methylethanolamine <=> S-Adenosyl-L-homocysteine + Phosphatidyl-N-dimethylethanolamine (R03424, EC 2.1.1.71). Catalysed by phosphatidylethanolamine/phosphatidyl-N-methylethanolamine N-methyltransferase: GL267_001795.
* Phosphatidyl-N-dimethylethanolamine <=> Phosphatidylcholine. S-Adenosyl-L-methionine + Phosphatidyl-N-dimethylethanolamine <=> S-Adenosyl-L-homocysteine + Phosphatidylcholine (R01320, EC 2.1.1.71). Catalysed by phosphatidylethanolamine/phosphatidyl-N-methylethanolamine N-methyltransferase: GL267_001795.
* ADP <=> ATP. ATP + NDP <=> ADP + Nucleoside triphosphate (R00331, EC 2.7.4.6). Catalysed by nucleoside-diphosphate kinase: ndk (GL267_007855).
* N-Acetyl-L-glutamate 5-semialdehyde <=> N-Acetyl-L-glutamate 5-phosphate. N-Acetyl-L-glutamate 5-semialdehyde + Orthophosphate + NADP+ <=> N-Acetyl-L-glutamate 5-phosphate + NADPH + H+ (R03443, EC 1.2.1.38). Catalysed by N-acetyl-gamma-glutamyl-phosphate reductase: argC (GL267_000710).
* S-Adenosylmethioninamine + Putrescine <=> Spermidine. S-Adenosylmethioninamine + Putrescine <=> 5'-Methylthioadenosine + Spermidine (R01920, EC 2.5.1.16). Catalysed by spermidine synthase: speE (GL267_014110).
* sn-Glycerol 3-phosphate <=> 1-Acyl-sn-glycerol 3-phosphate. Acyl phosphate + sn-Glycerol 3-phosphate <=> 1-Acyl-sn-glycerol 3-phosphate + Orthophosphate (R12241, EC 2.3.1.275). Catalysed by acyl phosphate:glycerol-3-phosphate acyltransferase: plsY (GL267_014375).
* D-Ribulose 5-phosphate <=> D-Xylulose 5-phosphate (R01529, EC 5.1.3.1). Catalysed by ribulose-phosphate 3-epimerase: rpe (GL267_014845).
* 2-Polyprenyl-6-methoxy-1,4-benzoquinone <=> 2-Polyprenyl-3-methyl-6-methoxy-1,4-benzoquinone. 2-Polyprenyl-6-methoxy-1,4-benzoquinone + S-Adenosyl-L-methionine <=> 2-Polyprenyl-3-methyl-6-methoxy-1,4-benzoquinone + S-Adenosyl-L-homocysteine (R08774). Catalysed by demethylmenaquinone methyltransferase / 2-methoxy-6-polyprenyl-1,4-benzoquinol methylase: ubiE.
* D-Glyceraldehyde 3-phosphate <=> Glycerone phosphate (R01015, EC 5.3.1.1). Catalysed by triosephosphate isomerase (TIM): tpiA (GL267_003345).
* D-Glyceraldehyde 3-phosphate <=> 3-Phospho-D-glyceroyl phosphate. D-Glyceraldehyde 3-phosphate + Orthophosphate + NAD+ <=> 3-Phospho-D-glyceroyl phosphate + NADH + H+ (R01061, EC 1.2.1.12). Catalysed by glyceraldehyde 3-phosphate dehydrogenase (phosphorylating): gap (GL267_014865).
* D-Glyceraldehyde 3-phosphate + D-Fructose 6-phosphate <=> D-Erythrose 4-phosphate + D-Xylulose 5-phosphate. D-Fructose 6-phosphate + D-Glyceraldehyde 3-phosphate <=> D-Erythrose 4-phosphate + D-Xylulose 5-phosphate (R01067, EC 2.2.1.1). Catalysed by transketolase: tkt (GL267_014870).
* D-Glyceraldehyde 3-phosphate + Sedoheptulose 7-phosphate <=> D-Xylulose 5-phosphate + D-Ribose 5-phosphate. Sedoheptulose 7-phosphate + D-Glyceraldehyde 3-phosphate <=> D-Ribose 5-phosphate + D-Xylulose 5-phosphate (R01641, EC 2.2.1.1). Catalysed by transketolase: tkt.
* D-Ribose 5-phosphate <=> D-Ribulose 5-phosphate (R01056, EC 5.3.1.6). Catalysed by ribose 5-phosphate isomerase A: rpiA (GL267_010275).
* D-Glyceraldehyde 3-phosphate + Sedoheptulose 7-phosphate <=> D-Erythrose 4-phosphate + D-Fructose 6-phosphate. Sedoheptulose 7-phosphate + D-Glyceraldehyde 3-phosphate <=> D-Erythrose 4-phosphate + D-Fructose 6-phosphate (R08575, EC 2.2.1.2). Catalysed by transaldolase: tal (GL267_002110).
* D-Fructose 6-phosphate <=> D-Fructose 1,6-bisphosphate. D-Fructose 1,6-bisphosphate + H2O <=> D-Fructose 6-phosphate + Orthophosphate (R00762, EC 3.1.3.11). Catalysed by fructose-1,6-bisphosphatase II: glpX (GL267_014875).
* 2-Oxoadipate <=> Glutaryl-CoA. 2-Oxoadipate + CoA + NAD+ <=> Glutaryl-CoA + CO2 + NADH + H+ (R01933, EC 1.2.1.-). Catalysed by dihydrolipoyl dehydrogenase: GL267_000735.
* Indole <=> L-Tryptophan. L-Serine + Indole <=> L-Tryptophan + H2O (R00674, EC 4.2.1.20). Catalysed by tryptophan synthase alpha chain: trpA.
* S-Adenosyl-L-methionine <=> S-Adenosylmethioninamine. S-Adenosyl-L-methionine + H+ <=> S-Adenosylmethioninamine + CO2 (R00178, EC 4.1.1.50). Catalysed by S-adenosylmethionine decarboxylase: speD (GL267_014105).
* Urea-1-carboxylate <=> CO2. Urea-1-carboxylate + H2O <=> 2 CO2 + 2 Ammonia (R00005, EC 3.5.1.54). Catalysed by allophanate hydrolase: atzF (GL267_014140).
* L-Arginine <=> Agmatine. L-Arginine <=> Agmatine + CO2 (R00566, EC 4.1.1.19). Catalysed by arginine decarboxylase: speA (GL267_007160).
* Isocitrate <=> Oxalosuccinate. Isocitrate + NADP+ <=> Oxalosuccinate + NADPH + H+ (R01899, EC 1.1.1.42). Catalysed by isocitrate dehydrogenase: icd (GL267_002145).
* Oxalosuccinate <=> 2-Oxoglutarate. Oxalosuccinate <=> 2-Oxoglutarate + CO2 (R00268, EC 1.1.1.42). Catalysed by isocitrate dehydrogenase: icd.
* (S)-Malate <=> Fumarate. (S)-Malate <=> Fumarate + H2O (R01082, EC 4.2.1.2). Catalysed by fumarate hydratase, class II: fumC (GL267_012685).
* alpha-D-Glucose 6-phosphate <=> beta-D-Glucose 6-phosphate (R02739, EC 5.3.1.9). Catalysed by glucose-6-phosphate isomerase: pgi (GL267_001175).
* beta-D-Glucose 6-phosphate <=> D-Glucono-1,5-lactone 6-phosphate. beta-D-Glucose 6-phosphate + NADP+ <=> D-Glucono-1,5-lactone 6-phosphate + NADPH + H+ (R02736, EC 1.1.1.363, 1.1.1.49). Catalysed by glucose-6-phosphate 1-dehydrogenase: zwf (GL267_008440).
* D-Glucono-1,5-lactone 6-phosphate <=> 6-Phospho-D-gluconate. D-Glucono-1,5-lactone 6-phosphate + H2O <=> 6-Phospho-D-gluconate (R02035, EC 3.1.1.31). Catalysed by 6-phosphogluconolactonase: pgl (GL267_013740).
* 6-Phospho-D-gluconate <=> D-Ribulose 5-phosphate. 6-Phospho-D-gluconate + NADP+ <=> D-Ribulose 5-phosphate + CO2 + NADPH + H+ (R01528, EC 1.1.1.44). Catalysed by 6-phosphogluconate dehydrogenase: gnd (GL267_008435).
* 6-Phospho-D-gluconate <=> D-Ribulose 5-phosphate. 6-Phospho-D-gluconate + NAD+ <=> D-Ribulose 5-phosphate + CO2 + NADH + H+ (R10221, EC 1.1.1.343). Catalysed by 6-phosphogluconate dehydrogenase: gnd.
* beta-D-Glucose 6-phosphate <=> D-Glucono-1,5-lactone 6-phosphate. beta-D-Glucose 6-phosphate + NAD+ <=> D-Glucono-1,5-lactone 6-phosphate + NADH + H+ (R10907, EC 1.1.1.363). Catalysed by glucose-6-phosphate 1-dehydrogenase: zwf.
* alpha-D-Glucose 6-phosphate <=> beta-D-Fructose 6-phosphate (R02740, EC 5.3.1.9). Catalysed by glucose-6-phosphate isomerase: pgi.
* alpha-D-Glucose 6-phosphate <=> D-Fructose 6-phosphate (R13199, EC 5.3.1.9). Catalysed by glucose-6-phosphate isomerase: pgi.
* D-Glucose 6-phosphate <=> D-Fructose 6-phosphate (R00771, EC 5.3.1.9). Catalysed by glucose-6-phosphate isomerase: pgi.
* L-Homoserine <=> O-Succinyl-L-homoserine. Succinyl-CoA + L-Homoserine <=> CoA + O-Succinyl-L-homoserine (R01777, EC 2.3.1.46). Catalysed by homoserine O-acetyltransferase/O-succinyltransferase: GL267_013035.
* Succinate <=> Succinyl-CoA. ATP + Succinate + CoA <=> ADP + Orthophosphate + Succinyl-CoA (R00405, EC 6.2.1.5). Catalysed by succinyl-CoA synthetase alpha subunit: sucD (GL267_002160); succinyl-CoA synthetase beta subunit: sucC (GL267_002150).
* L-Threonine <=> 2-Oxobutanoate. L-Threonine <=> 2-Oxobutanoate + Ammonia (R00996, EC 4.3.1.19). Catalysed by threonine dehydratase: ilvA.
* Fe-coproporphyrin III <=> Coproporphyrin III. Fe-coproporphyrin III + 2 H+ <=> Coproporphyrin III + Fe2+ (R11329, EC 4.99.1.9). Catalysed by protoporphyrin/coproporphyrin ferrochelatase: hemH.
* Aminofructose 6-phosphate <=> Iminoerythrose 4-phosphate. Aminofructose 6-phosphate + D-Ribose 5-phosphate <=> Iminoerythrose 4-phosphate + Sedoheptulose 7-phosphate (R06590, EC 2.2.1.1). Catalysed by transketolase: tkt.
* IMP <=> 1-(5'-Phosphoribosyl)-5-formamido-4-imidazolecarboxamide. IMP + H2O <=> 1-(5'-Phosphoribosyl)-5-formamido-4-imidazolecarboxamide (R01127, EC 3.5.4.10). Catalysed by phosphoribosylaminoimidazolecarboxamide formyltransferase / IMP cyclohydrolase: purH (GL267_009955).
* IMP <=> Xanthosine 5'-phosphate. IMP + NAD+ + H2O <=> Xanthosine 5'-phosphate + NADH + H+ (R01130, EC 1.1.1.205). Catalysed by IMP dehydrogenase: guaB (GL267_005590).
* Xanthosine 5'-phosphate <=> Xanthosine. Xanthosine 5'-phosphate + H2O <=> Xanthosine + Orthophosphate (R02719, EC 3.1.3.5). Catalysed by 5'/3'-nucleotidase: surE (GL267_003840).
* Sulfate <=> Adenylyl sulfate. ATP + Sulfate <=> Diphosphate + Adenylyl sulfate (R00529, EC 2.7.7.4). Catalysed by sulfate adenylyltransferase subunit 2: cysD (GL267_015580); sulfate adenylyltransferase: sat (GL267_009860).
* 5-Phosphoribosylamine <=> 5-Phospho-alpha-D-ribose 1-diphosphate. 5-Phosphoribosylamine + Diphosphate + L-Glutamate <=> L-Glutamine + 5-Phospho-alpha-D-ribose 1-diphosphate + H2O (R01072, EC 2.4.2.14). Catalysed by amidophosphoribosyltransferase: purF (GL267_008035).
* Apo-[acyl-carrier protein] <=> Acyl-carrier protein. CoA + Apo-[acyl-carrier protein] <=> Adenosine 3',5'-bisphosphate + Acyl-carrier protein (R01625, EC 2.7.8.7). Catalysed by holo-[acyl-carrier protein] synthase: acpS (GL267_006545).
* 5-Phosphoribosylamine <=> 5'-Phosphoribosylglycinamide. ATP + 5-Phosphoribosylamine + Glycine <=> ADP + Orthophosphate + 5'-Phosphoribosylglycinamide (R04144, EC 6.3.4.13). Catalysed by phosphoribosylamine---glycine ligase: purD (GL267_009960).
* 5'-Phosphoribosylglycinamide <=> 5'-Phosphoribosyl-N-formylglycinamide. 10-Formyltetrahydrofolate + 5'-Phosphoribosylglycinamide <=> Tetrahydrofolate + 5'-Phosphoribosyl-N-formylglycinamide (R04325, EC 2.1.2.2). Catalysed by phosphoribosylglycinamide formyltransferase 1: purN (GL267_011035).
* 5'-Phosphoribosyl-N-formylglycinamide <=> 2-(Formamido)-N1-(5'-phosphoribosyl)acetamidine. ATP + 5'-Phosphoribosyl-N-formylglycinamide + L-Glutamine + H2O <=> ADP + Orthophosphate + 2-(Formamido)-N1-(5'-phosphoribosyl)acetamidine + L-Glutamate (R04463, EC 6.3.5.3). Catalysed by phosphoribosylformylglycinamidine synthase: purL (GL267_002875).
* 2-(Formamido)-N1-(5'-phosphoribosyl)acetamidine <=> Aminoimidazole ribotide. ATP + 2-(Formamido)-N1-(5'-phosphoribosyl)acetamidine <=> ADP + Orthophosphate + Aminoimidazole ribotide (R04208, EC 6.3.3.1). Catalysed by phosphoribosylformylglycinamidine cyclo-ligase: purM (GL267_011030).
* 5-Carboxyamino-1-(5-phospho-D-ribosyl)imidazole <=> 1-(5-Phospho-D-ribosyl)-5-amino-4-imidazolecarboxylate (R07405, EC 5.4.99.18). Catalysed by 5-(carboxyamino)imidazole ribonucleotide mutase: purE (GL267_013135).
* 1-(5-Phospho-D-ribosyl)-5-amino-4-imidazolecarboxylate <=> 1-(5'-Phosphoribosyl)-5-amino-4-(N-succinocarboxamide)-imidazole. ATP + 1-(5-Phospho-D-ribosyl)-5-amino-4-imidazolecarboxylate + L-Aspartate <=> ADP + Orthophosphate + 1-(5'-Phosphoribosyl)-5-amino-4-(N-succinocarboxamide)-imidazole (R04591, EC 6.3.2.6). Catalysed by phosphoribosylaminoimidazole-succinocarboxamide synthase: GL267_002870.
* 1-(5'-Phosphoribosyl)-5-amino-4-(N-succinocarboxamide)-imidazole <=> 1-(5'-Phosphoribosyl)-5-amino-4-imidazolecarboxamide. 1-(5'-Phosphoribosyl)-5-amino-4-(N-succinocarboxamide)-imidazole <=> Fumarate + 1-(5'-Phosphoribosyl)-5-amino-4-imidazolecarboxamide (R04559, EC 4.3.2.2). Catalysed by adenylosuccinate lyase: purB (GL267_002865).
* 1-(5'-Phosphoribosyl)-5-amino-4-imidazolecarboxamide <=> 1-(5'-Phosphoribosyl)-5-formamido-4-imidazolecarboxamide. 10-Formyltetrahydrofolate + 1-(5'-Phosphoribosyl)-5-amino-4-imidazolecarboxamide <=> Tetrahydrofolate + 1-(5'-Phosphoribosyl)-5-formamido-4-imidazolecarboxamide (R04560, EC 2.1.2.3). Catalysed by phosphoribosylaminoimidazolecarboxamide formyltransferase / IMP cyclohydrolase: purH.
* 2-Octaprenyl-6-methoxy-1,4-benzoquinone <=> 2-Octaprenyl-3-methyl-6-methoxy-1,4-benzoquinone. 2-Octaprenyl-6-methoxy-1,4-benzoquinone + S-Adenosyl-L-methionine <=> 2-Octaprenyl-3-methyl-6-methoxy-1,4-benzoquinone + S-Adenosyl-L-homocysteine (R04990). Catalysed by demethylmenaquinone methyltransferase / 2-methoxy-6-polyprenyl-1,4-benzoquinol methylase: ubiE.
* 2-Octaprenyl-3-methyl-5-hydroxy-6-methoxy-1,4-benzoquinone <=> Ubiquinone-8. 2-Octaprenyl-3-methyl-5-hydroxy-6-methoxy-1,4-benzoquinone + S-Adenosyl-L-methionine <=> Ubiquinone-8 + S-Adenosyl-L-homocysteine (R05614, EC 2.1.1.64). Catalysed by 2-polyprenyl-6-hydroxyphenyl methylase / 3-demethylubiquinone-9 3-methyltransferase: ubiG.
* Diplopterol <=> Squalene. Squalene + H2O <=> Diplopterol (R07323, EC 4.2.1.129). Catalysed by squalene-hopene/tetraprenyl-beta-curcumene cyclase: shc (GL267_004720).
* UDP-glucose <=> D-Glucose 1-phosphate. UTP + D-Glucose 1-phosphate <=> Diphosphate + UDP-glucose (R00289, EC 2.7.7.9). Catalysed by UTP--glucose-1-phosphate uridylyltransferase: galU (GL267_003730), galU (GL267_008975), galU (GL267_011120).
* Enzyme N6-(dihydrolipoyl)lysine + NAD+ <=> Enzyme N6-(lipoyl)lysine + NADH + H+ (R07618, EC 1.8.1.4). Catalysed by dihydrolipoyl dehydrogenase: GL267_000735.

Other genes on the map
* plsX (GL267_010995): phosphate acyltransferase [K03621; EC 2.3.1.274]

Modules complete in this genome
* Valine/isoleucine biosynthesis, pyruvate => valine / 2-oxobutanoate => isoleucine (M00019)
* Shikimate pathway, phosphoenolpyruvate + erythrose-4P => chorismate (M00022)
* Tryptophan biosynthesis, chorismate => tryptophan (M00023)
* Histidine biosynthesis, PRPP => histidine (M00026)
* Ubiquinone biosynthesis, prokaryotes, chorismate (+ polyprenyl-PP) => ubiquinol (M00117)
* Heme biosynthesis, plants and bacteria, glutamate => heme (M00121)
* Leucine biosynthesis, 2-oxoisovalerate => 2-oxoisocaproate (M00432)
* dTDP-L-Rha biosynthesis, Glc-1P => dTDP-L-Rha (M00793)
